C_beijerinckii_791 (DriesClose/Validation-PaRMMoSaHN): NAD salvage pathway V (PNC V cycle)
Organism: an organism or community that the file does not name
7 reactions and 4 genes.

reaction | equation | compartment | EC | gene rule | PMID
ATP:nicotinamide-nucleotide adenylyltransferase | ATP + Nicotinamide ribonucleotide <=> PPi + NAD | cytosol | 2.7.7.18 | HFBJIN_02880 | -
Nicotinamide amidohydrolase | H2O + Nicotinamide => NH3 + Niacin | cytosol | 3.5.1.19 | HFBJIN_11065 | -
Nicotinate D-ribonucleotide:diphosphate phosphoribosyltransferase | PRPP + Niacin => PPi + Nicotinate ribonucleotide | cytosol | 6.3.4.21, 2.4.2.11 | HFBJIN_07460 | -
ATP:nicotinamide-nucleotide adenylyltransferase | ATP + Nicotinate ribonucleotide <=> PPi + Deamido-NAD | cytosol | 2.7.7.18 | HFBJIN_02880 | -
deamido-NAD+:ammonia ligase (AMP-forming) | NH3 + ATP + Deamido-NAD => PPi + 2 H+ + NAD + AMP | cytosol | 6.3.5.1 | HFBJIN_05665 | -
Deamido-NAD+:L-glutamine amido-ligase (AMP-forming) | H2O + ATP + L-Glutamine + Deamido-NAD => PPi + 2 H+ + NAD + L-Glutamate + AMP | cytosol | 6.3.5.1 | HFBJIN_05665 | -
nicotinic acid mononucleotide pyrophosphorylase | H2O + ATP + PRPP + Niacin => PPi + Phosphate + H+ + ADP + Nicotinate ribonucleotide | cytosol | 6.3.4.21, 2.4.2.11 | HFBJIN_07460 | -

Genes: HFBJIN_02880, HFBJIN_05665, HFBJIN_11065, HFBJIN_07460